# Cardiolipin Biosynthesis CL(18:1(9Z)/22:5(4Z,7Z,10Z,13Z,16Z)/22:5(7Z,10Z,13Z,16Z,19Z)/16:1(9Z)) (SMP0071082, PW072098)

Organism: Mus musculus
Category: Metabolic

## Summary
Cardiolipin (CL) is an important component of the inner mitochondrial membrane where it constitutes about 20% of the total lipid composition. It is essential for the optimal function of numerous enzymes that are involved in mitochondrial energy metabolism (Wikipedia). Cardiolipin biosynthesis occurs mainly in the mitochondria, but there also exists an alternative synthesis route for CDP-diacylglycerol that takes place in the endoplasmic reticulum. This second route may supplement this pathway. All membrane-localized enzymes are coloured dark green in the image. First, dihydroxyacetone phosphate (or glycerone phosphate) from glycolysis is used by the cytosolic enzyme glycerol-3-phosphate dehydrogenase [NAD(+)] to synthesize sn-glycerol 3-phosphate. Second, the mitochondrial outer membrane enzyme glycerol-3-phosphate acyltransferase esterifies an acyl-group to the sn-1 position of sn-glycerol 3-phosphate to form 1-acyl-sn-glycerol 3-phosphate (lysophosphatidic acid or LPA). Third, the enzyme 1-acyl-sn-glycerol-3-phosphate acyltransferase converts LPA into phosphatidic acid (PA or 1,2-diacyl-sn-glycerol 3-phosphate) by esterifying an acyl-group to the sn-2 position of the glycerol backbone. PA is then transferred to the inner mitochondrial membrane to continue cardiolipin synthesis. Fourth, magnesium-dependent phosphatidate cytidylyltransferase catalyzes the conversion of PA into CDP-diacylglycerol. Fifth, CDP-diacylglycerol--glycerol-3-phosphate 3-phosphatidyltransferase synthesizes phosphatidylglycerophosphate (PGP). Sixth, phosphatidylglycerophosphatase and protein-tyrosine phosphatase dephosphorylates PGP to form phosphatidylglycerol (PG). Last, cardiolipin synthase catalyzes the synthesis of cardiolipin by transferring a phosphatidyl group from a second CDP-diacylglycerol to PG. It requires a divalent metal cation cofactor.

## Proteins
Glycerol-3-phosphate acyltransferase 1, mitochondrial (Gpam, Q61586); Phosphatidylglycerophosphatase and protein-tyrosine phosphatase 1 (Ptpmt1, Q66GT5); CDP-diacylglycerol--glycerol-3-phosphate 3-phosphatidyltransferase, mitochondrial (Pgs1, Q8BHF7); Phosphatidate cytidylyltransferase 2 (Cds2, Q99L43); 1-acyl-sn-glycerol-3-phosphate acyltransferase epsilon (Agpat5, Q9D1E8); Cardiolipin synthase (CMP-forming) (Crls1, Q80ZM8); Glycerol-3-phosphate dehydrogenase [NAD(+)], cytoplasmic (Gpd1, P13707)

## Metabolites
CDP-DG(18:1(9Z)/22:5(4Z,7Z,10Z,13Z,16Z)); CDP-DG(22:5(7Z,10Z,13Z,16Z,19Z)/16:1(9Z)); CL(18:1(9Z)/22:5(4Z,7Z,10Z,13Z,16Z)/22:5(7Z,10Z,13Z,16Z,19Z)/16:1(9Z)); Coenzyme A; Cytidine monophosphate; Cytidine triphosphate; Dihydroxyacetone phosphate; Glycerol 3-phosphate; Hydrogen Ion; LPA(18:1(9Z)/0:0); NAD; NADH; Oleoyl-CoA; Osbondoyl-CoA; PA(18:1(9Z)/22:5(4Z,7Z,10Z,13Z,16Z)); PG(18:1(9Z)/22:5(4Z,7Z,10Z,13Z,16Z)); PGP(18:1(9Z)/22:5(4Z,7Z,10Z,13Z,16Z)); Phosphate; Pyrophosphate; Water

## Reactions and transport
1. NADH + Dihydroxyacetone phosphate + Hydrogen Ion => NAD + Glycerol 3-phosphate; catalysed by Glycerol-3-phosphate dehydrogenase [NAD(+)], cytoplasmic (Gpd1)
2. Oleoyl-CoA + Glycerol 3-phosphate => Coenzyme A + LPA(18:1(9Z)/0:0); catalysed by Glycerol-3-phosphate acyltransferase 1, mitochondrial (Gpam)
3. Osbondoyl-CoA + LPA(18:1(9Z)/0:0) => Coenzyme A + PA(18:1(9Z)/22:5(4Z,7Z,10Z,13Z,16Z)); catalysed by 1-acyl-sn-glycerol-3-phosphate acyltransferase epsilon (Agpat5)
4. Transport: PA(18:1(9Z)/22:5(4Z,7Z,10Z,13Z,16Z)) [Mitochondrial Outer Membrane] => PA(18:1(9Z)/22:5(4Z,7Z,10Z,13Z,16Z)) [Mitochondrial Inner Membrane]
5. Cytidine triphosphate + PA(18:1(9Z)/22:5(4Z,7Z,10Z,13Z,16Z)) => CDP-DG(18:1(9Z)/22:5(4Z,7Z,10Z,13Z,16Z)) + Pyrophosphate; catalysed by Phosphatidate cytidylyltransferase 2 (Cds2); EC 2.7.7.41
6. CDP-DG(18:1(9Z)/22:5(4Z,7Z,10Z,13Z,16Z)) + Glycerol 3-phosphate => Cytidine monophosphate + PGP(18:1(9Z)/22:5(4Z,7Z,10Z,13Z,16Z)); catalysed by CDP-diacylglycerol--glycerol-3-phosphate 3-phosphatidyltransferase, mitochondrial (Pgs1); EC 2.7.8.5
7. Water + PGP(18:1(9Z)/22:5(4Z,7Z,10Z,13Z,16Z)) => PG(18:1(9Z)/22:5(4Z,7Z,10Z,13Z,16Z)) + Phosphate; catalysed by Phosphatidylglycerophosphatase and protein-tyrosine phosphatase 1 (Ptpmt1)
8. PG(18:1(9Z)/22:5(4Z,7Z,10Z,13Z,16Z)) + CDP-DG(22:5(7Z,10Z,13Z,16Z,19Z)/16:1(9Z)) => CL(18:1(9Z)/22:5(4Z,7Z,10Z,13Z,16Z)/22:5(7Z,10Z,13Z,16Z,19Z)/16:1(9Z)) + Cytidine monophosphate; catalysed by Cardiolipin synthase (CMP-forming) (Crls1)

## Linked pathways
Glycolysis via Dihydroxyacetone phosphate